I46 (AGStecher/OMM12-Resource): palmitate biosynthesis II (type II fatty acid synthase)
Organism: [Clostridium] innocuum
52 reactions and 6 genes.

reaction | equation | compartment | EC | gene rule | PMID
rxn00873_c0: Butanoate:CoA ligase (AMP-forming) | ATP + CoA + Butyrate -> PPi + H+ + AMP + Butyryl-CoA | cytosol | 6.2.1.2 | - | -
rxn05324_c0: Dodecanoyl-[acyl-carrier protein]:malonyl-CoA C-acyltransferase(decarboxylating, oxoacyl- and enoyl-reducing) | H+ + NADH + (2E)-Dodecenoyl-[acp] -> NAD + Dodecanoyl-ACP | cytosol | 1.3.1.9 | QQR25550_1 or QQR25551_1 or QQR25554_1 | -
rxn05345_c0: dodecanoyl-[acyl-carrier-protein]:malonyl-[acyl-carrier-protein] C-acyltransferase (decarboxylating) | H+ + Dodecanoyl-ACP + Malonyl-acyl-carrierprotein- -> CO2 + 3-oxotetradecanoyl-acp + ACP | cytosol | 2.3.1.179, 2.3.1.41 | QQR25550_1 or QQR25554_1 or QQR25555_1 | -
rxn06556_c0: Dodecanoyl-[acyl-carrier-protein] hydrolase | H2O + Dodecanoyl-ACP -> H+ + ACP + ddca | cytosol | 3.1.2.21 | QQR25467_1 or QQR27351_1 | -
rxn05329_c0: (3R)-3-Hydroxybutanoyl-[acyl-carrier-protein] hydro-lyase | (R)-3-Hydroxybutanoyl-[acyl-carrier protein] -> H2O + But-2-enoyl-[acyl-carrier protein] | cytosol | 4.2.1.59, 4.2.1.58, 4.2.1.60, 4.2.1.61 | - | -
rxn05322_c0: Butyryl-[acyl-carrier protein]:malonyl-CoA C-acyltransferase(decarboxylating, oxoacyl- and enoyl-reducing) | H+ + NADH + But-2-enoyl-[acyl-carrier protein] -> NAD + Butyryl-ACP | cytosol | 1.3.1.9 | QQR25550_1 or QQR25551_1 or QQR25554_1 | -
rxn05346_c0: butyryl-[acyl-carrier protein]:malonyl-[acyl-carrier-protein] C-acyltransferase (decarboxylating) | H+ + Butyryl-ACP + Malonyl-acyl-carrierprotein- -> CO2 + 3-Oxohexanoyl-[acp] + ACP | cytosol | 2.3.1.179, 2.3.1.41 | QQR25550_1 or QQR25554_1 or QQR25555_1 | -
rxn07981_c0: 3-hydroxyacyl-[acyl-carrier-protein] dehydratase (n-C4:0) | (R)-3-Hydroxyacyl-[acyl-carrier protein] <-> H2O + But-2-enoyl-[acyl-carrier protein] | cytosol | 4.2.1.59, 4.2.1.58, 4.2.1.60, 4.2.1.61 | - | -
rxn05330_c0: (3R)-3-Hydroxybutanoyl-[acyl-carrier-protein] hydro-lyase | D-3-Hydroxyhexanoyl-[acp] <-> H2O + (2E)-Hexenoyl-[acp] | cytosol | 2.3.1.86 | QQR25550_1 or QQR25554_1 | -
rxn05326_c0: Hexanoyl-[acyl-carrier protein]:malonyl-CoA C-acyltransferase(decarboxylating, oxoacyl- and enoyl-reducing) | H+ + NADH + (2E)-Hexenoyl-[acp] -> NAD + Hexanoyl-ACP | cytosol | 1.3.1.9 | QQR25550_1 or QQR25551_1 or QQR25554_1 | -
rxn05350_c0: hexanoyl-[acyl-carrier protein]:malonyl-[acyl-carrier-protein] C-acyltransferase (decarboxylating) | H+ + Hexanoyl-ACP + Malonyl-acyl-carrierprotein- -> CO2 + 3-oxooctanoyl-acp + ACP | cytosol | 2.3.1.179, 2.3.1.41 | QQR25550_1 or QQR25554_1 or QQR25555_1 | -
rxn05332_c0: (3R)-3-Hydroxypalmitoyl-[acyl-carrier-protein] hydro-lyase | R-3-hydroxypalmitoyl-acyl-carrierprotein- <-> H2O + (2E)-Hexadecenoyl-[acp] | cytosol | 2.3.1.86 | QQR25550_1 or QQR25554_1 | -
rxn05328_c0: Hexadecanoyl-[acyl-carrier protein]:malonyl-CoA C-acyltransferase(decarboxylating, oxoacyl- and enoyl-reducing) | H+ + NADH + (2E)-Hexadecenoyl-[acp] -> NAD + hexadecanoyl-acp | cytosol | 1.3.1.9 | QQR25550_1 or QQR25551_1 or QQR25554_1 | -
rxn08392_c0: trans hexadecenoyl-[acp] reductase | H+ + NADH + (2E)-Hexadecenoyl-[acp] -> NAD + Palmitoyl-ACP | cytosol | 1.3.1.9 | QQR25551_1 | -
rxn08001_c0: 3-oxoacyl-[acyl-carrier-protein] synthase (n-C18:0) | H+ + Malonyl-acyl-carrierprotein- + Palmitoyl-ACP -> CO2 + ACP + 3-Oxooctadecanoyl-[acyl-carrier protein] | cytosol | 2.3.1.179, 2.3.1.41 | QQR25555_1 | -
rxn05333_c0: (3R)-3-Hydroxybutanoyl-[acyl-carrier-protein] hydro-lyase | (R)-3-Hydroxydecanoyl-[acyl-carrier protein] <-> H2O + (2E)-Decenoyl-[acp] | cytosol | 2.3.1.86 | QQR25550_1 or QQR25554_1 | -
rxn05327_c0: Decanoyl-[acyl-carrier protein]:malonyl-CoA C-acyltransferase(decarboxylating, oxoacyl- and enoyl-reducing) | H+ + NADH + (2E)-Decenoyl-[acp] -> NAD + Decanoyl-ACP | cytosol | 1.3.1.9 | QQR25550_1 or QQR25551_1 or QQR25554_1 | -
rxn05348_c0: Decanoyl-[acyl-carrier protein]:malonyl-[acyl-carrier-protein] C-acyltransferase (decarboxylating) | H+ + Decanoyl-ACP + Malonyl-acyl-carrierprotein- -> CO2 + 3-oxododecanoyl-acp + ACP | cytosol | 2.3.1.179, 2.3.1.41 | QQR25550_1 or QQR25554_1 or QQR25555_1 | -
rxn08433_c0: fatty-acyl-ACP hydrolase | H2O + Decanoyl-ACP -> H+ + ACP + Decanoate | cytosol | 3.1.2.14 | - | -
rxn05334_c0: (3R)-3-Hydroxybutanoyl-[acyl-carrier-protein] hydro-lyase | (R)-3-Hydroxyoctanoyl-[acyl-carrier protein] -> H2O + (2E)-Octenoyl-[acp] | cytosol | 2.3.1.86 | QQR25550_1 or QQR25554_1 | -
rxn05325_c0: Octanoyl-[acyl-carrier protein]:malonyl-CoA C-acyltransferase(decarboxylating, oxoacyl- and enoyl-reducing) | H+ + NADH + (2E)-Octenoyl-[acp] -> NAD + Octanoyl-ACP | cytosol | 1.3.1.9 | QQR25550_1 or QQR25551_1 or QQR25554_1 | -
rxn05343_c0: Octanoyl-[acyl-carrier protein]:malonyl-[acyl-carrier-protein] C-acyltransferase (decarboxylating) | H+ + Octanoyl-ACP + Malonyl-acyl-carrierprotein- -> CO2 + 3-oxodecanoyl-acp + ACP | cytosol | 2.3.1.179, 2.3.1.41 | QQR25550_1 or QQR25554_1 or QQR25555_1 | -
rxn08438_c0: fatty-acyl-ACP hydrolase | H2O + Octanoyl-ACP -> H+ + ACP + octanoate | cytosol | 3.1.2.14 | - | -
rxn05335_c0: (3R)-3-Hydroxypalmitoyl-[acyl-carrier-protein] hydro-lyase | HMA <-> H2O + (2E)-Tetradecenoyl-[acp] | cytosol | 2.3.1.86 | QQR25550_1 or QQR25554_1 | -
rxn05323_c0: Tetradecanoyl-[acyl-carrier protein]:malonyl-CoA C-acyltransferase(decarboxylating, oxoacyl- and enoyl-reducing) | H+ + NADH + (2E)-Tetradecenoyl-[acp] -> NAD + Myristoyl-ACP | cytosol | 1.3.1.9 | QQR25550_1 or QQR25551_1 or QQR25554_1 | -
rxn05344_c0: Tetradecanoyl-[acyl-carrier protein]:malonyl-[acyl-carrier-protein] C-acyltransferase (decarboxylating) | H+ + Myristoyl-ACP + Malonyl-acyl-carrierprotein- -> CO2 + 3-oxohexadecanoyl-acp + ACP | cytosol | 2.3.1.179, 2.3.1.41 | QQR25550_1 or QQR25554_1 or QQR25555_1 | -
rxn08434_c0: fatty-acyl-ACP hydrolase | H2O + Myristoyl-ACP -> H+ + ACP + Myristic acid | cytosol | 3.1.2.14 | - | -
rxn05994_c0: acyl-[acyl-carrier-protein]:NAD+ oxidoreductase | H+ + NADH + trans-2,3-Dehydroacyl-[acyl-carrier protein] -> NAD + Acyl-[acyl-carrier protein] | cytosol | 1.3.1.9 | QQR25551_1 | -
rxn06698_c0: (3R)-3-Hydroxypalmitoyl-[acyl-carrier protein] hydro-lyase | R-3-hydroxypalmitoyl-acyl-carrierprotein- <-> H2O + 2-Hexadecenoyl-[acyl-carrier protein] | cytosol | 4.2.1.59, 4.2.1.58, 4.2.1.60, 4.2.1.61 | - | -
rxn07579_c0: rxn07579 | H+ + NADH + (2E)-Octadecenoyl-[acp] -> NAD + Stearoyl-[acyl-carrier protein] | cytosol | 1.3.1.9 | QQR25551_1 | -
rxn34724_c0: RXN-9548 | H2O + Stearoyl-[acyl-carrier protein] -> H+ + ACP + ocdca | cytosol | 3.1.2.14 | - | -
rxn07976_c0: 3-hydroxyacyl-[acyl-carrier-protein] dehydratase (n-C12:1) | (R)-3-hydroxy-cis-dodec-5-enoyl-[acyl-carrier protein] -> H2O + trans-3-cis-5-dodecenoyl-[acyl-carrier protein] | cytosol | 4.2.1.59, 4.2.1.58, 4.2.1.60, 4.2.1.61 | - | -
rxn08386_c0: enoyl-[acyl-carrier-protein] reductase (NADH) (n-C12:1) | H+ + NADH + trans-3-cis-5-dodecenoyl-[acyl-carrier protein] <-> NAD + cis-dodec-5-enoyl-[acyl-carrier protein] | cytosol | 1.3.1.9 | QQR25551_1 | -
rxn07998_c0: 3-oxoacyl-[acyl-carrier-protein] synthase (n-C14:1) | H+ + Malonyl-acyl-carrierprotein- + cis-dodec-5-enoyl-[acyl-carrier protein] -> CO2 + ACP + 3-oxo-cis-myristol-7-eoyl-[acyl-carrier protein] | cytosol | 2.3.1.179, 2.3.1.41 | QQR25555_1 | -
rxn07977_c0: 3-hydroxyacyl-[acyl-carrier-protein] dehydratase (n-C14:1) | (R)-3-hydroxy-cis-myristol-7-eoyl-[acyl-carrier protein] -> H2O + trans-3-cis-7-myristoleoyl-[acyl-carrier protein] | cytosol | 4.2.1.59, 4.2.1.58, 4.2.1.60, 4.2.1.61 | - | -
rxn08390_c0: enoyl-[acyl-carrier-protein] reductase (NADH) (n-C14:1) | H+ + NADH + trans-3-cis-7-myristoleoyl-[acyl-carrier protein] <-> NAD + Tetradecenoyl-ACP | cytosol | 1.3.1.9 | QQR25551_1 | -
rxn08000_c0: 3-oxoacyl-[acyl-carrier-protein] synthase (n-C16:1) | H+ + Malonyl-acyl-carrierprotein- + Tetradecenoyl-ACP -> CO2 + ACP + 3-oxo-cis-palm-9-eoyl-[acyl-carrier protein] | cytosol | 2.3.1.179, 2.3.1.41 | QQR25555_1 | -
rxn07978_c0: 3-hydroxyacyl-[acyl-carrier-protein] dehydratase (n-C16:1) | (R)-3-hydroxy-cis-palm-9-eoyl-[acyl-carrier protein] -> H2O + trans-3-cis-9-palmitoleoyl-[acyl-carrier protein] | cytosol | 4.2.1.59, 4.2.1.58, 4.2.1.60, 4.2.1.61 | - | -
rxn08394_c0: enoyl-[acyl-carrier-protein] reductase (NADH) (n-C16:1) | H+ + NADH + trans-3-cis-9-palmitoleoyl-[acyl-carrier protein] <-> NAD + Hexadecenoyl-ACP | cytosol | 1.3.1.9 | QQR25551_1 | -
rxn08002_c0: 3-oxoacyl-[acyl-carrier-protein] synthase (n-C18:1) | H+ + Malonyl-acyl-carrierprotein- + Hexadecenoyl-ACP -> CO2 + ACP + 3-oxo-cis-vacc-11-enoyl-[acyl-carrier protein] | cytosol | 2.3.1.179, 2.3.1.41 | QQR25555_1 | -
rxn07979_c0: 3-hydroxyacyl-[acyl-carrier-protein] dehydratase (n-C18:0) | R-3-Hydroxyoctadecanoyl-acyl-carrierprotein- -> H2O + trans-octadec-2-enoyl-[acyl-carrier protein] | cytosol | 4.2.1.59, 4.2.1.58, 4.2.1.60, 4.2.1.61 | - | -
rxn07980_c0: 3-hydroxyacyl-[acyl-carrier-protein] dehydratase (n-C18:1) | (R)-3-hydroxy-cis-vacc-11-enoyl-[acyl-carrier protein] -> H2O + trans-3-cis-11-vacceoyl-[acyl-carrier protein] | cytosol | 4.2.1.59, 4.2.1.58, 4.2.1.60, 4.2.1.61 | - | -
rxn08398_c0: enoyl-[acyl-carrier-protein] reductase (NADH) (n-C18:1) | H+ + NADH + trans-3-cis-11-vacceoyl-[acyl-carrier protein] <-> NAD + Octadecenoyl-ACP | cytosol | 1.3.1.9 | QQR25551_1 | -
rxn07997_c0: 3-oxoacyl-[acyl-carrier-protein] synthase (n-C12:1) | H+ + Malonyl-acyl-carrierprotein- + cis-dec-3-enoyl-[acyl-carrier protein] -> CO2 + ACP + 3-oxo-cis-dodec-5-enoyl-[acyl-carrier protein] | cytosol | 2.3.1.179, 2.3.1.41 | QQR25555_1 | -
rxn09456_c0: fatty-acyl-ACP hydrolase | H2O + Octadecanoyl-ACP -> H+ + ACP + ocdca | cytosol | 3.1.2.14 | - | -
rxn13667_c0: b-ketoacyl synthetase (Iso-C14:0) | 12 H+ + 8 NADPH + 4 Malonyl-acyl-carrierprotein- + Iso-C6:0 ACP -> 4 H2O + 4 CO2 + 8 NADP + 4 ACP + Iso-C14:0 ACP | cytosol | 2.3.1.179, 2.3.1.41 | QQR25555_1 | -
rxn13668_c0: b-ketoacyl synthetase (Iso-C15:0) | 12 H+ + 8 NADPH + 4 Malonyl-acyl-carrierprotein- + Iso-C7:0 ACP -> 4 H2O + 4 CO2 + 8 NADP + 4 ACP + iso-C15:0 ACP | cytosol | 2.3.1.179, 2.3.1.41 | QQR25555_1 | -
rxn13669_c0: b-ketoacyl synthetase (C15:0) | 15 H+ + 10 NADPH + 5 Malonyl-acyl-carrierprotein- + Fatty Acid (n-C5:0 ACP) -> 5 H2O + 5 CO2 + 10 NADP + 5 ACP + pentadecanoyl-ACP (n-C15:0ACP) | cytosol | 2.3.1.179, 2.3.1.41 | QQR25555_1 | -
rxn13671_c0: b-ketoacyl synthetase (Iso-C16:0) | 15 H+ + 10 NADPH + 5 Malonyl-acyl-carrierprotein- + Iso-C6:0 ACP -> 5 H2O + 5 CO2 + 10 NADP + 5 ACP + Iso-C16:0 ACP | cytosol | 2.3.1.179, 2.3.1.41 | QQR25555_1 | -
rxn13673_c0: b-ketoacyl synthetase (C17:0) | 18 H+ + 12 NADPH + 6 Malonyl-acyl-carrierprotein- + Fatty Acid (n-C5:0 ACP) -> 6 H2O + 6 CO2 + 12 NADP + 6 ACP + heptadecanoyl-ACP (n-C17:0ACP) | cytosol | 2.3.1.179, 2.3.1.41 | QQR25555_1 | -
rxn27984_c0: MALONYL-ACPDECARBOX-RXN | H+ + Malonyl-acyl-carrierprotein- -> CO2 + Acetyl-ACP | cytosol | 2.3.1.179, 2.3.1.41 | QQR25555_1 | -
rxn05347_c0: Acyl-[acyl-carrier-protein]:malonyl-[acyl-carrier-protein] C-acyltransferase (decarboxylating) | H+ + Malonyl-acyl-carrierprotein- + Acetyl-ACP -> CO2 + Acetoacetyl-ACP + ACP | cytosol | 2.3.1.179, 2.3.1.41 | QQR25550_1 or QQR25554_1 or QQR25555_1 | -